Purine Nucleotides De Novo Biosynthesis (SMP0443174)

Organism: Capnocytophaga sputigena ATCC 33612
Category: Metabolite Pathway / Metabolic
Propagated by homology from SMP0000927

Description:
The biosynthesis of purine nucleotides is a complex process that begins with a phosphoribosyl pyrophosphate. This compound interacts with water and L-glutamine through a amidophosphoribosyl transferase resulting in a pyrophosphate, L-glutamic acid and a 5-phosphoribosylamine. The latter compound proceeds to interact with a glycine through an ATP driven phosphoribosylamine-glycine ligase resulting in the addition of glycine to the compound. This reaction releases an ADP, a phosphate, a hydrogen ion and a N1-(5-phospho-β-D-ribosyl)glycinamide. The latter compound interacts with formic acid, through an ATP driven phosphoribosylglycinamide formyltransferase 2 resulting in a phosphate, an ADP, a hydrogen ion and a 5-phosphoribosyl-N-formylglycinamide. The latter compound interacts with L-glutamine, and water through an ATP-driven phosphoribosylformylglycinamide synthetase resulting in a release of a phosphate, an ADP, a hydrogen ion, a L-glutamic acid and a 2-(formamido)-N1-(5-phospho-D-ribosyl)acetamidine. The latter compound interacts with an ATP driven phosphoribosylformylglycinamide cyclo-ligase resulting in a release of ADP, a phosphate, a hydrogen ion and a 5-aminoimidazole ribonucleotide. The latter compound interacts with a hydrogen carbonate through an ATP driven N5-carboxyaminoimidazole ribonucleotide synthetase resulting in a release of a phosphate, an ADP, a hydrogen ion and a N5-carboxyaminoimidazole ribonucleotide.The latter compound then interacts with a N5-carboxyaminoimidazole ribonucleotide mutase resulting in a 5-amino-1-(5-phospho-D-ribosyl)imidazole-4-carboxylate. This compound interacts with an L-aspartic acid through an ATP driven phosphoribosylaminoimidazole-succinocarboxamide synthase resulting in a phosphate, an ADP, a hydrogen ion and a SAICAR. SAICAR interacts with an adenylosuccinate lyase resulting in a fumaric acid and an AICAR. AICAR interacts with a formyltetrahydrofolate through a AICAR transformylase / IMP cyclohydrolase resulting in a release of a tetrahydropterol mono-l-glutamate and a FAICAR. The latter compound, FAICAR, interacts in a reversible reaction through a AICAR transformylase / IMP cyclohydrolase resulting in a release of water and Inosinic acid. Inosinic acid can be metabolized to produce dGTP and dATP three different methods each. dGTP: Inosinic acid, water and NAD are processed by IMP dehydrogenase resulting in a release of NADH, a hydrogen ion and Xanthylic acid. Xanthylic acid interacts with L-glutamine, and water through an ATP driven GMP synthetase resulting in pyrophosphate, AMP, L-glutamic acid, a hydrogen ion and Guanosine monophosphate. The latter compound is the phosphorylated by reacting with an ATP driven guanylate kinase resulting in a release of ADP and a Gaunosine diphosphate. Guanosine diphosphate can be metabolized in three different ways: 1.-Guanosine diphosphate is phosphorylated by an ATP-driven nucleoside diphosphate kinase resulting in an ADP and a Guanosine triphosphate. This compound interacts with a reduced flavodoxin protein through a ribonucleoside-triphosphate reductase resulting in a oxidized flavodoxin a water moleculer and a dGTP 2.-Guanosine diphosphate interacts with a reduced NrdH glutaredoxin-like proteins through a ribonucleoside-diphosphate reductase 2 resulting in the release of an oxidized NrdH glutaredoxin-like protein, a water molecule and a dGDP. The dGDP is then phosphorylated by interacting with an ATP-driven nucleoside diphosphate kinase resulting in an ADP and dGTP. 3.-Guanosine diphosphate interacts with a reduced thioredoxin ribonucleoside diphosphate reductase 1 resulting in a release of a water molecule, an oxidized thioredoxin and a dGDP. The dGDP is then phosphorylated by interacting with an ATP-driven nucleoside diphosphate kinase resulting in an ADP and dGTP. dATP: Inosinic acid interacts with L-aspartic acid through an GTP driven adenylosuccinate synthase results in the release of GDP, a hydrogen ion, a phosphate and N(6)-(1,2-dicarboxyethyl)AMP. The latter compound is then cleaved by a adenylosuccinate lyase resulting in a fumaric acid and an Adenosine monophosphate. This compound is then phosphorylated by an adenylate kinase resulting in the release of ATP and an adenosine diphosphate. Adenosine diphosphate can be metabolized in three different ways: 1.-Adenosine diphosphate is involved in a reversible reaction by interacting with a hydrogen ion and a phosphate through a ATP synthase / thiamin triphosphate synthase resulting in a hydrogen ion, a water molecule and an Adenosine triphosphate. The adenosine triphosphate interacts with a reduced flavodoxin through a ribonucleoside-triphosphate reductase resulting in an oxidized flavodoxin, a water molecule and a dATP 2.- Adenosine diphosphate interacts with an reduced thioredoxin through a ribonucleoside diphosphate reductase 1 resulting in a release of a water molecule, a oxidized thioredoxin and a dADP. The dADP is then phosphorylated by a nucleoside diphosphate kinase resulting in the release of ADP and a dATP 3.- Adenosine diphosphate interacts with an reduced NrdH glutaredoxin-like protein through a ribonucleoside diphosphate reductase 2 resulting in a release of a water molecule, a oxidized glutaredoxin-like protein and a dADP. The dADP is then phosphorylated by a nucleoside diphosphate kinase resulting in the release of ADP and a dATP